SRR9274702.asm1 (Gibbons-Lab/2021_microbiome_course_data): Valine, leucine, and isoleucine metabolism
Organism: an organism or community that the file does not name
20 reactions and 16 genes.
The model file names no subsystems; reactions are grouped by the subsystem or pathway that their identifiers have in BiGG, VMH, KEGG or MetaCyc, so a group may be only a fragment of its pathway.

reaction | equation | compartment | EC | gene rule | PMID
3-hydroxyisobutyryl-CoA hydrolase | (S)-3-Hydroxyisobutyryl-CoA + H2O => 3-Hydroxy-2-methylpropanoate + Coenzyme A + H+ | cytosol | 3.1.2.4 | - | -
Acyl CoA dehydrogenase  isobutyryl CoA | 2 Isobutyryl-CoA + O2 => 2 2-Methylprop-2-enoyl-CoA + 2 H2O | cytosol | 1.3.99.2 | - | -
Dihydroxy-acid dehydratase (2,3-dihydroxy-3-methylbutanoate) | (R)-2,3-Dihydroxy-3-methylbutanoate => 3-Methyl-2-oxobutanoate + H2O | cytosol | 4.2.1.9 | k141_26_6 | -
2-isopropylmalate synthase | 3-Methyl-2-oxobutanoate + Acetyl-CoA + H2O => 3-Carboxy-3-hydroxy-4-methylpentanoate + Coenzyme A + H+ | cytosol | 2.3.3.13 | k141_55_19 | -
2-isopropylmalate hydratase | 2-Isopropylmaleate + H2O <=> 3-Carboxy-3-hydroxy-4-methylpentanoate | cytosol | 4.2.1.33 | k141_9_17 or k141_9_18 or (k141_9_17 and k141_9_18) | -
Valine transaminase | 2-Oxoglutarate + L-Valine <=> 3-Methyl-2-oxobutanoate + L-Glutamate | cytosol | 2.6.1.42, 2.6.1.6 | k141_41_88 | -
Valine-pyruvate aminotransferase | 3-Methyl-2-oxobutanoate + L-Alanine <=> Pyruvate + L-Valine | cytosol | 2.6.1.66 | k141_16_14 or k141_53_12 | -
2-aceto-2-hydroxybutanoate synthase | 2-Oxobutanoate + H+ + Pyruvate => (S)-2-Aceto-2-hydroxybutanoate + CO2 | cytosol | 2.2.1.6 | k141_70_11 or k141_70_12 or (k141_70_11 and k141_70_12) | -
Ketol-acid reductoisomerase (2-Acetolactate) | (S)-2-Aceto-2-hydroxybutanoate + H+ + Nicotinamide adenine dinucleotide phosphate - reduced <=> (R)-2,3-Dihydroxy-3-methylpentanoate + Nicotinamide adenine dinucleotide phosphate | cytosol | 1.1.1.86 | k141_55_58 or k141_55_59 | -
Dihydroxy-acid dehydratase (2,3-dihydroxy-3-methylpentanoate) | (R)-2,3-Dihydroxy-3-methylpentanoate => (S)-3-Methyl-2-oxopentanoate + H2O | cytosol | 4.2.1.9 | k141_26_6 | -
Isoleucine transaminase | 2-Oxoglutarate + L-Isoleucine <=> (S)-3-Methyl-2-oxopentanoate + L-Glutamate | cytosol | 2.6.1.42 | k141_41_88 | -
Leucine transaminase | 2-Oxoglutarate + L-Leucine <=> 4-Methyl-2-oxopentanoate + L-Glutamate | cytosol | 2.6.1.42, 2.6.1.6, 2.6.1.67 | k141_41_88 | -
Acetolactate synthase | H+ + 2 Pyruvate => (S)-2-Acetolactate + CO2 | cytosol | 2.2.1.6 | k141_70_11 or k141_70_12 or (k141_70_11 and k141_70_12) | -
Ketol-acid reductoisomerase (2,3-dihydroxy-3-methylbutanoate) | (R)-2,3-Dihydroxy-3-methylbutanoate + Nicotinamide adenine dinucleotide phosphate <=> (S)-2-Acetolactate + H+ + Nicotinamide adenine dinucleotide phosphate - reduced | cytosol | 1.1.1.383, 1.1.1.86 | k141_55_58 or k141_55_59 | -
IBHH | 2 methylbutyraldehyde + Nicotinamide adenine dinucleotide - reduced <=> H+ + Isobutanol + Nicotinamide adenine dinucleotide | cytosol | - | k141_47_154 or k141_47_63 | -
3-isopropylmalate dehydrogenase | 3-Carboxy-2-hydroxy-4-methylpentanoate + Nicotinamide adenine dinucleotide => 3-Carboxy-4-methyl-2-oxopentanoate + H+ + Nicotinamide adenine dinucleotide - reduced | cytosol | 1.1.1.85 | k141_40_20 | -
2-Oxo-4-methyl-3-carboxypentanoate decarboxylation | 3-Carboxy-4-methyl-2-oxopentanoate + H+ => 4-Methyl-2-oxopentanoate + CO2 | cytosol | 1.1.1.85 | k141_40_20 (can also be spontaneous) | -
3-isopropylmalate dehydratase | 3-Carboxy-2-hydroxy-4-methylpentanoate <=> 2-Isopropylmaleate + H2O | cytosol | 4.2.1.33 | k141_9_17 or k141_9_18 or (k141_9_17 and k141_9_18) | -
L-threonine deaminase | L-Threonine => 2-Oxobutanoate + Ammonium | cytosol | 4.3.1.19 | k141_3_2 or k141_53_139 or k141_70_11 or k141_70_12 | -
Isoleucine biosynthesi step i | 2-Oxobutanoate + Hydroxy ethyl Thiamin diphosphate => (S)-2-Aceto-2-hydroxybutanoate + Thiamine diphosphate | cytosol | - | k141_70_11 or (k141_70_11 and k141_70_12) | -